blankName (bioengtaltech/eciYali5-GEM): Transport, mitochondrion to mitochondrial membrane
Organism: Yarrowia lipolytica CLIB122
12 reactions.

- CMP [mitochondrion] → CMP [mitochondrial membrane]. CMP transport, mitochondrion-mitochondrial membrane, no gene assigned.
- CMP [mitochondrial membrane] → CMP [mitochondrion]. CMP transport, mitochondrion-mitochondrial membrane (reversible), no gene assigned.
- phosphate [mitochondrion] → phosphate [mitochondrial membrane]. phosphate transport, mitochondrion-mitochondrial membrane, no gene assigned.
- phosphate [mitochondrial membrane] → phosphate [mitochondrion]. phosphate transport, mitochondrion-mitochondrial membrane (reversible), no gene assigned.
- diphosphate [mitochondrion] → diphosphate [mitochondrial membrane]. diphosphate transport, mitochondrion-mitochondrial membrane, no gene assigned.
- diphosphate [mitochondrial membrane] → diphosphate [mitochondrion]. diphosphate transport, mitochondrion-mitochondrial membrane (reversible), no gene assigned.
- H+_p+1 [mitochondrion] → H+_p+1 [mitochondrial membrane]. H+ transport, mitochondrion-mitochondrial membrane, no gene assigned.
- H+_p+1 [mitochondrial membrane] → H+_p+1 [mitochondrion]. H+ transport, mitochondrion-mitochondrial membrane (reversible), no gene assigned.
- glycerol 3-phosphate [mitochondrion] → glycerol 3-phosphate [mitochondrial membrane]. glycerol 3-phosphate transport, mitochondrion-mitochondrial membrane, no gene assigned.
- glycerol 3-phosphate [mitochondrial membrane] → glycerol 3-phosphate [mitochondrion]. glycerol 3-phosphate transport, mitochondrion-mitochondrial membrane (reversible), no gene assigned.
- CTP [mitochondrion] → CTP [mitochondrial membrane]. CTP transport, mitochondrion-mitochondrial membrane, no gene assigned.
- CTP [mitochondrial membrane] → CTP [mitochondrion]. CTP transport, mitochondrion-mitochondrial membrane (reversible), no gene assigned.